AGORA2 Salmonella enterica subsp enterica serovar Montevideo str 413180: Propanoate metabolism
Organism: Salmonella enterica subsp enterica serovar Montevideo str 413180
16 reactions and 37 genes.

- (S)-propane-1,2-diol -> H2O + Propanal in the cytosol. S Propane 1 2 diol dehydratase (EC 4.2.1.28), encoded by (WP_001256884.1 or QX48_RS02390) or (WP_001090597.1 or QX48_RS02380) or (QX48_RS02385 or WP_000405048.1).
- 2-Hydroxybutyrate + NAD+ <-> 2-Oxobutanoate + H+ + NADH in the cytosol. 2-Hydroxybutyrate:NAD+ Oxidoreductase (EC 1.1.1.27), encoded by QX48_RS13895.
- 2-Oxobutanoate + CoA -> Formate + Propanoyl-CoA in the cytosol. 2-Oxobutanoate formate lyase (EC 2.3.1.54), encoded by (QX48_RS05440 or QX48_RS06815 or QX48_RS04995) or QX48_RS06815.
- H2O + Oxaloacetate + Propanoyl-CoA -> 2-methylcitrate(3-) + CoA + H+ in the cytosol. 2-Methylcitrate Synthase (EC 2.3.3.5), encoded by (QX48_RS08195 or WP_001285878.1) or QX48_RS15120.
- 2-methylcitrate(3-) -> (Z)-but-2-ene-1,2,3-tricarboxylate + H2O in the cytosol. 2-methylcitrate dehydratase (EC 4.2.1.79), encoded by WP_000107081.1 or QX48_RS08200.
- (Z)-but-2-ene-1,2,3-tricarboxylate + H2O -> (2S,3R)-3-hydroxybutane-1,2,3-tricarboxylate in the cytosol. 2-methylisocitrate dehydratase (EC 4.2.1.99), no gene assigned.
- (2S,3R)-3-hydroxybutane-1,2,3-tricarboxylate <-> Pyruvate + Succinate in the cytosol. methylisocitrate lyase (EC 4.1.3.30), encoded by QX48_RS08190 or WP_000052223.1.
- Malonyl-CoA + Pyruvate <-> Acetyl-CoA + Oxaloacetate in the cytosol. Malonyl CoA pyruvate carboxytransferase, encoded by QX48_RS16470.
- (S)-methylmalonyl-CoA(5-) + Pyruvate <-> Oxaloacetate + Propanoyl-CoA in the cytosol. S 2 Methyl 3 oxopropanoyl CoA pyruvate carboxyltransferase, encoded by QX48_RS16470.
- phosphate + Propanoyl-CoA -> CoA + Propanoyl phosphate in the cytosol. Phosphate acetyltransferase (EC 2.3.1.8), encoded by WP_000086692.1 or WP_000582934.1 or QX48_RS01790.
- ADP + Propanoyl phosphate <-> ATP + Propionate in the cytosol. Propionate kinase (EC 2.7.2.1), encoded by (QX48_RS06820 or WP_000095689.1 or WP_000120646.1 or QX48_RS01795) or (QX48_RS06820 or WP_001001855.1) or QX48_RS02305 or (QX48_RS06820 or WP_001001855.1).
- ATP + CoA + Propionate -> ADP + phosphate + Propanoyl-CoA in the cytosol. Acetate Coenzyme A Ligase (ADP-Forming) (EC 6.2.1.13), encoded by (WP_000010208.1 or QX48_RS08205) and (QX48_RS15480 or WP_000083873.1).
- ATP + CoA + Propionate -> AMP + Propanoyl-CoA + Diphosphate in the cytosol. Acetyl Coenzyme A Synthase (Propionate) (EC 6.2.1.17), encoded by WP_000010208.1 or QX48_RS08205.
- 3-hydroxypropionate + NAD+ <-> H+ + 3-oxopropanoate + NADH in the cytosol. 3-Hydroxypropionate Dehydrogenase (EC 1.1.1.59), encoded by QX48_RS18650.
- CoA + 3-oxopropanoate + NADP+ <-> H+ + Malonyl-CoA + NADPH in the cytosol. 3-Oxopropanoate:NADP+ oxidoreductase (decarboxylating, CoA-acetylating), encoded by WP_001289142.1 or QX48_RS06455 or WP_000799940.1.
- Acetoacetate + ATP + CoA -> Acetoacetyl-CoA + AMP + Diphosphate in the cytosol. Acetoacetyl Coenzyme A:Acetate Coa-Transferase (EC 6.2.1.16), encoded by unknown gene and (QX48_RS03545 or WP_000758418.1).